Cardiolipin Biosynthesis CL(12:0/14:0/18:1(9Z)/20:1(11Z)) (SMP0005492, PW006290)

Organism: Saccharomyces cerevisiae
Category: Metabolite Pathway / Metabolic

Summary
The biosynthesis of cardiolipin (CL) begins in the endoplasmic reticulum. Glycerone phosphate interacts with an NADPH resulting in the release of NADP and glycerol 3-phosphate. Glycerol 3-phosphate reacts with glycerol-3-phosphate O-acyltransferase resulting in the release of 1-acyl-sn-glycerol 3-phosphate (lysophosphatidic acid or LysoPA). The resulting compound reacts with an acyl-CoA via lysophosphatidate acyltransferase, resulting in the release of a phosphatidic acid (PA or 1,2-diacyl-sn-glycerol 3-phosphate). Phosphatidic acid is transported to the mitochondrial outer membrane. Once in, it gets transported into the mitochondrial inner membrane. The phosphatidic acid reacts with cytidine triphosphate through a phosphatidate cytidyltransferase resulting in the release of a CDP-diacylglycerol (CDP-DG). The resulting compound reacts with a glycerol 3-phosphate through a CDP-diacylglycerol-glycerol-3-phosphate 3-phosphatidyltransferase resulting in the release of cytidine monophosphate and phosphatidylglycerophosphate (PGP). PGP reacts with phosphatidylglycerophosphatase GEP4 resulting in the release of phosphatidylglycerol (PG). PG reacts with a CDP-DG through a cardiolipin synthase resulting in the release of CL and cytidine monophosphate. Cardiolipin remodelling begins with the removal of an acyl chain to form 1-monolysocardiolipin (1-MLCL) via the lipase Cld1p. This is followed by the enzyme Taz1p transferring an acyl chain from a phospholipid (e.g. phosphatidylcholine) to reform cardiolipin.

Reactions
1. Hydrogen Ion + Glycerone phosphate + NADPH => NADP + Glycerol 3-phosphate
2. (2E)-Hexadecenoyl-CoA + Glycerol 3-phosphate => Coenzyme A + 1-palmitoylglycerol 3-phosphate; enzyme: Glycerol-3-phosphate O-acyltransferase (GPT2, SCT1)
3. Palmityl-CoA + 1-palmitoylglycerol 3-phosphate => Coenzyme A + PA(12:0/14:0); enzyme: oleoyl-CoA: lysophosphatidate acyltransferase (LOA1, ALE1, TGL4, SLC1, TGL5)
4. Transport: PA(12:0/14:0) [Mitochondrial Outer Membrane] => PA(12:0/14:0) [Inner Membrane]; transporter: Ups1/Mdm35p heterodimer (UPS1, MDM35)
5. Transport: PA(12:0/14:0) [Endoplasmic Reticulum] => PA(12:0/14:0) [Mitochondrial Outer Membrane]; transporter: ERMES COMPLEX (MMM1, MDM12, MDM10, MDM34)
6. Cytidine triphosphate + Hydrogen Ion + PA(12:0/14:0) => CDP-DG(12:0/14:0) + Pyrophosphate; enzyme: Phosphatidate cytidylyltransferase (CDS1, TAM41); EC 2.7.7.41
7. CDP-DG(12:0/14:0) + Glycerol 3-phosphate => Cytidine monophosphate + PGP(16:0/16:0) + Hydrogen Ion; enzyme: CDP-diacylglycerol--glycerol-3-phosphate 3-phosphatidyltransferase (PGS1); EC 2.7.8.5
8. Water + PGP(16:0/16:0) => PG(16:0/16:0) + Phosphate; enzyme: Phosphatidylglycerophosphatase GEP4, mitochondrial (GEP4); EC 3.1.3.27
9. PG(16:0/16:0) + CDP-DG(18:1(9Z)/20:1(11Z)) => Cytidine monophosphate + CL(12:0/14:0/18:1(9Z)/20:1(11Z)) + Hydrogen Ion; enzyme: Cardiolipin synthase (CMP-forming) (CRD1); EC 2.7.8.41
10. CL(12:0/14:0/18:1(9Z)/20:1(11Z)) => CL(12:0/14:0/18:1(9Z)/20:1(11Z)) (the change is not specified)
11. CL(12:0/14:0/18:1(9Z)/20:1(11Z)) => 1-MLCL(0:0/12:0/14:0/18:1(9Z)); enzyme: lipase Cldp1 (CENPK1137D_3078)
12. 1-MLCL(0:0/12:0/14:0/18:1(9Z)) => 2-MLCL(12:0/14:0/18:1(9Z)/0:0)
13. 2-MLCL(12:0/14:0/18:1(9Z)/0:0) => 2-MLCL(12:0/14:0/18:1(9Z)/0:0) (the change is not specified)
14. 2-MLCL(12:0/14:0/18:1(9Z)/0:0) => CL(12:0/14:0/18:1(9Z)/20:1(11Z)); enzyme: transacylase Taz1p (CENPK1137D_1833)

Proteins
Glycerol-3-phosphate O-acyltransferase 2 (GPT2, P36148); Glycerol-3-phosphate O-acyltransferase 1 (SCT1, P32784); acyl-CoA:lyso-phospholipid acyltransferase (ALE1, Q08548); Probable 1-acyl-sn-glycerol-3-phosphate acyltransferase (SLC1, P33333); Lipase 4 (TGL4, P36165); Lysophosphatidic acid:oleoyl-CoA acyltransferase 1 (LOA1, Q06508); Lipase 5 (TGL5, Q12043); CDP-diacylglycerol--glycerol-3-phosphate 3-phosphatidyltransferase (PGS1, P25578); Phosphatidate cytidylyltransferase, mitochondrial (TAM41, P53230); Phosphatidylglycerophosphatase GEP4, mitochondrial (GEP4, P38812); Protein UPS1, mitochondrial (UPS1, Q05776); Mitochondrial distribution and morphology protein 34 (MDM34, P53083); Phosphatidate cytidylyltransferase (CDS1, P38221); Mitochondrial distribution and morphology protein 35 (MDM35, O60200); Maintenance of mitochondrial morphology protein 1 (MMM1, P41800); Mitochondrial distribution and morphology protein 10 (MDM10, P18409); Mitochondrial distribution and morphology protein 12 (MDM12, Q92328); Cardiolipin synthase (CMP-forming) (CRD1, Q07560); lipase Cldp1 (CENPK1137D_3078, N1P9W4); transacylase Taz1p (CENPK1137D_1833, N1NWI7)

Metabolites
(2E)-Hexadecenoyl-CoA; 1-MLCL(0:0/12:0/14:0/18:1(9Z)); 1-palmitoylglycerol 3-phosphate; 2-MLCL(12:0/14:0/18:1(9Z)/0:0); CDP-DG(12:0/14:0); CDP-DG(18:1(9Z)/20:1(11Z)); CL(12:0/14:0/18:1(9Z)/20:1(11Z)); Coenzyme A; Cytidine monophosphate; Cytidine triphosphate; Glycerol 3-phosphate; Glycerone phosphate; Hydrogen Ion; NADP; NADPH; PA(12:0/14:0); PG(16:0/16:0); PGP(16:0/16:0); Palmityl-CoA; Phosphate; Pyrophosphate; Water

References
PMID 8196651, PMID 7961476, PMID 15210723, PMID 7476212, PMID 8789261, PMID 9169874, PMID 11544256, PMID 8196765, PMID 24374639, PMID 7608137, PMID 1332308, PMID 8972579, PMID 8203164